One subsystem of 2751.0 (lanl/friendlyNets), a genome-scale metabolic model of Carnobacterium maltaromaticum: 6 reactions and 1 gene.
The model file names no subsystems; reactions are grouped by the subsystem or pathway that their identifiers have in BiGG, VMH, KEGG or MetaCyc, so a group may be only a fragment of its pathway.

reaction | equation | compartment | EC | gene rule | PMID
Hexanoyl-CoA:acetyl-CoA C-acyltransferase | Hexanoyl-CoA + Acetyl-CoA ⇌ 3-Oxooctanoyl-CoA + CoA | cytosol | 2.3.1.16 | WP_157456072.1 | -
Octanoyl-CoA:acetyl-CoA C-acyltransferase | Octanoyl-CoA + Acetyl-CoA ⇌ 3-Oxodecanoyl-CoA + CoA | cytosol | 2.3.1.16 | WP_157456072.1 or WP_157456072.1 | -
myristoyl-CoA:acetylCoA C-myristoyltransferase | Myristoyl-CoA + Acetyl-CoA ⇌ 3-Oxopalmitoyl-CoA + CoA | cytosol | 2.3.1.155, 2.3.1.16 | WP_157456072.1 | -
Decanoyl-CoA:acetyl-CoA C-acyltransferase | Decanoyl-CoA + Acetyl-CoA ⇌ 3-Oxododecanoyl-CoA + CoA | cytosol | 2.3.1.16 | WP_157456072.1 or WP_157456072.1 | -
butanoyl-CoA:acetyl-CoA C-butanoyltransferase | Acetyl-CoA + Butyryl-CoA ⇌ 3-Oxohexanoyl-CoA + CoA | cytosol | 2.3.1.16, 2.3.1.9 | WP_157456072.1 or WP_157456072.1 | -
Lauroyl-CoA:acetyl-CoA C-acyltransferase | Lauroyl-CoA + Acetyl-CoA ⇌ 3-Oxotetradecanoyl-CoA + CoA | cytosol | 2.3.1.16 | WP_157456072.1 or WP_157456072.1 | -

Subsystem: Fatty acid elongation